One subsystem of blankName (saracardoso/Metabolic_Models), a genome-scale metabolic model of Homo sapiens: 106 reactions and 109 genes.

- O2 + phenylalanine + tetrahydrobiopterin -> dihydrobiopterin + H2O + tyrosine in the cytosol. MAR03940 (EC 1.14.16.1), encoded by PAH. PMID 3298976, 4074362. Closed in the default model.
- O2 + tetrahydrobiopterin + tyrosine -> dihydrobiopterin + H2O + L-dopa in the cytosol. MAR06728 (EC 1.14.16.2), encoded by TH. Closed in the default model.
- L-dopa + SAM -> 3-O-methyldopa + H+ + SAH in the cytosol. MAR06730 (EC 2.1.1.6), encoded by COMT or LRRC51 or TOMT. PMID 12075857. Closed in the default model.
- H+ + L-dopa -> CO2 + dopamine in the cytosol. MAR06731 (EC 4.1.1.28), encoded by DDC.
- H2O + salsolinol <-> acetaldehyde + dopamine in the cytosol. MAR06734, no gene assigned. PMID 8891913, 10556560, 8891913, 10556560, 8891913, 10556560.
- 3-methoxytyramine + acetaldehyde -> H2O + N-methylsalsolinol in the cytosol. MAR06765, no gene assigned. PMID 8891913, 10556560, 8891913, 8891913, 10556560, 10556560. Closed in the default model.
- ascorbate + dopamine + O2 -> dehydroascorbic acid + H2O + noradrenaline in the cytosol. MAR06741 (EC 1.14.17.1), encoded by DBH. Closed in the default model.
- 4,6,7-trihydroxy-1,2,3,4-tetrahydroisoquinoline + H2O <-> formaldehyde + noradrenaline in the cytosol. MAR06742, no gene assigned. PMID 8891913.
- noradrenaline + SAM -> adrenaline + H+ + SAH in the cytosol. MAR06743 (EC 2.1.1.28), encoded by PNMT.
- adrenaline + H2O + O2 -> 3,4-dihydroxymandelaldehyde + H2O2 + methylamine in the cytosol. MAR06745 (EC 1.4.3.4), encoded by MAOB or MAOA.
- 3,4-dihydroxymandelaldehyde + H2O + NAD+ -> 3,4-dihydroxymandelate + 2 H+ + NADH in the cytosol. MAR06753 (EC 1.2.1.5), encoded by ALDH3B1 or ALDH3A1 or ALDH3B2 or ALDH1A3. PMID 10424772, 11958479, 3466164. Closed in the default model.
- 3,4-dihydroxymandelate + SAM <-> H+ + SAH + vanillylmandelate in the cytosol. MAR06755 (EC 2.1.1.6), encoded by COMT or LRRC51 or TOMT.
- 3,4-dihydroxymandelaldehyde + H2O + NADP+ -> 3,4-dihydroxymandelate + 2 H+ + NADPH in the cytosol. MAR06754 (EC 1.2.1.5), encoded by ALDH3B1 or ALDH3A1 or ALDH3B2 or ALDH1A3. PMID 11790142, 12604221.
- 3,4-dihydroxymandelaldehyde + H+ + NADH <-> 3,4-dihydroxyphenylethyleneglycol + NAD+ in the cytosol. MAR06756 (EC 1.1.1.1), encoded by ADHFE1 or ADH6 or ADH1A or ADH7 or ADH1B or ADH5 or ADH4 or ADH1C.
- adrenaline + SAM -> H+ + L-metanephrine + SAH in the cytosol. MAR06746 (EC 2.1.1.6), encoded by COMT or LRRC51 or TOMT.
- H2O + L-metanephrine + O2 -> 3-methoxy-4-hydroxyphenylglycolaldehyde + H2O2 + methylamine in the cytosol. MAR06747 (EC 1.4.3.4), encoded by MAOB or MAOA. Closed in the default model.
- 3-methoxy-4-hydroxyphenylglycolaldehyde + H2O + NAD+ -> 2 H+ + NADH + vanillylmandelate in the cytosol. MAR06748 (EC 1.2.1.5), encoded by ALDH3B1 or ALDH3A1 or ALDH3B2 or ALDH1A3. PMID 17379813, 18621017. Closed in the default model.
- 3-methoxy-4-hydroxyphenylglycolaldehyde + H2O + NADP+ -> 2 H+ + NADPH + vanillylmandelate in the cytosol. MAR06749 (EC 1.2.1.5), encoded by ALDH3B1 or ALDH3A1 or ALDH3B2 or ALDH1A3. PMID 17379813, 18621017. Closed in the default model.
- noradrenaline + SAM -> H+ + normetanephrine + SAH in the cytosol. MAR06750 (EC 2.1.1.6), encoded by COMT or LRRC51 or TOMT.
- H2O + normetanephrine + O2 -> 3-methoxy-4-hydroxyphenylglycolaldehyde + H+ + H2O2 + NH3 in the cytosol. MAR06751 (EC 1.4.3.4), encoded by MAOB or MAOA. Closed in the default model.
- H2O + noradrenaline + O2 -> 3,4-dihydroxymandelaldehyde + H+ + H2O2 + NH3 in the cytosol. MAR06752 (EC 1.4.3.4), encoded by MAOB or MAOA.
- dopamine + H2O + O2 -> 3,4-dihydroxyphenylacetaldehyde + H+ + H2O2 + NH3 in the cytosol. MAR06758 (EC 1.4.3.4, 1.4.3.6, 1.4.3.21, 1.4.3.22), encoded by AOC1 or MAOB or AOC3 or AOC2 or MAOA.
- 3,4-dihydroxyphenylacetaldehyde + H2O + NAD+ -> 3,4-dihydroxyphenylacetate + 2 H+ + NADH in the cytosol. MAR06760 (EC 1.2.1.5), encoded by ALDH3B1 or ALDH3A1 or ALDH3B2 or ALDH1A3.
- 3,4-dihydroxyphenylacetate + SAM -> H+ + homovanillate + SAH in the cytosol. MAR06762 (EC 2.1.1.6), encoded by COMT or LRRC51 or TOMT.
- 3,4-dihydroxyphenylacetaldehyde + H2O + NADP+ -> 3,4-dihydroxyphenylacetate + 2 H+ + NADPH in the cytosol. MAR06761 (EC 1.2.1.5), encoded by ALDH3B1 or ALDH3A1 or ALDH3B2 or ALDH1A3. Closed in the default model.
- dopamine + SAM -> 3-methoxytyramine + H+ + SAH in the cytosol. MAR06763 (EC 2.1.1.6), encoded by COMT or LRRC51 or TOMT.
- 3-methoxytyramine + H2O + O2 -> 3-methoxy-4-hydroxyphenylacetaldehyde + H+ + H2O2 + NH3 in the cytosol. MAR06764 (EC 1.4.3.4), encoded by MAOB or MAOA. Closed in the default model.
- 3-methoxy-4-hydroxyphenylacetaldehyde + H2O + NAD+ -> 2 H+ + homovanillate + NADH in the cytosol. MAR06766 (EC 1.2.1.5), encoded by ALDH3B1 or ALDH3A1 or ALDH3B2 or ALDH1A3. PMID 17379813, 18621017. Closed in the default model.
- 3-methoxy-4-hydroxyphenylacetaldehyde + H2O + NADP+ -> 2 H+ + homovanillate + NADPH in the cytosol. MAR06767 (EC 1.2.1.5), encoded by ALDH3B1 or ALDH3A1 or ALDH3B2 or ALDH1A3. PMID 1898068. Closed in the default model.
- dopamine + H2O2 -> dopamine-O-quinone + 2 H2O in the cytosol. MAR06808 (EC 1.11.1.7), encoded by PRDX6 or EPX or PXDN or PXDNL or LPO. PMID 9164836. Closed in the default model.
- 5-S-glutathionyl-dopamine <-> dopamine-O-quinone + GSH in the cytosol. MAR06811 (EC 2.5.1.18), encoded by MGST1 or GSTO2 or GSTP1 or MGST2 or GSTT2 or GSTZ1 or GSTT2B or GSTM1 or GSTM5 or GSTM3 or MGST3 or GSTO1 or HPGDS or GSTM4 or GSTA4 or GSTA3 or GSTA5 or GSTK1 or GSTM2 or GSTA1 or GSTA2. PMID 9164836, 10903891.
- dopamine-O-quinone + H2O2 -> dopaminochrome + H+ + 2 H2O in the cytosol. MAR06813 (EC 1.11.1.7, 1.11.1.8, 1.11.2.2), encoded by MPO or TPO or PRDX6 or EPX or LPO.
- dopaminochrome + H+ + NADPH -> leukoaminochrome + NADP+ in the cytosol. MAR06817 (EC 1.6.5.5), encoded by CRYZ. PMID 9164836. Closed in the default model.
- 5-S-glutathionyl-L-dopa <-> GSH + L-dopaquinone in the cytosol. MAR06883 (EC 2.5.1.18), encoded by MGST1 or GSTO2 or GSTP1 or MGST2 or GSTT2 or GSTZ1 or GSTT2B or GSTM1 or GSTM5 or GSTM3 or MGST3 or GSTO1 or HPGDS or GSTM4 or GSTA4 or GSTA3 or GSTA5 or GSTK1 or GSTM2 or GSTA1 or GSTA2. PMID 10903891, 10903891, 10903891, 10903891.
- 2-carboxy-2,3-dihydro-5,6-dihydroxyindole + L-dopaquinone -> L-dopa + L-dopachrome in the cytosol. MAR06876, no gene assigned. PMID 11744399. Closed in the default model.
- L-dopachrome -> 5,6-dihydroxyindole-2-carboxylate in the cytosol. MAR06888 (EC 5.3.3.12), encoded by DCT. Closed in the default model.
- 2 H+ + O2 + tyrosine -> H2O + L-dopa in the cytosol. MAR06729 (EC 1.14.18.1), encoded by TYR.
- AKG + tyrosine -> 4-hydroxyphenylpyruvate + glutamate in the cytosol. MAR06768 (EC 2.6.1.1, 2.6.1.5, 2.6.1.57), encoded by GOT1 or GOT2 or TAT. PMID 15865, 3207426, 4396841, 7719646, 7999802.
- 4-hydroxyphenylpyruvate + O2 -> CO2 + homogentisate in the cytosol. MAR06772 (EC 1.13.11.27), encoded by HPD. PMID 2014797, 3037254, 4627454.
- homogentisate + O2 -> 4-maleylacetoacetate + H+ in the cytosol. MAR06774 (EC 1.13.11.5), encoded by HGD. PMID 7705358, 9244427.
- 4-maleylacetoacetate -> fumarylacetoacetate in the cytosol. MAR06776 (EC 5.2.1.2), encoded by GSTZ1. Closed in the default model.
- fumarylacetoacetate + H2O -> acetoacetate + fumarate + H+ in the cytosol. MAR06778 (EC 3.7.1.2), encoded by FAH. PMID 8364576. Closed in the default model.
- 4-hydroxyphenylpyruvate + H+ + NADH -> 4-hydroxyphenyllactate + NAD+ in the cytosol. MAR06782 (EC 1.1.1.222, 1.1.1.237), no gene assigned.
- 4-hydroxyphenyllactate -> 4-coumarate + H2O in the cytosol. MAR06783, no gene assigned. Closed in the default model.
- 4-coumarate + ATP + CoA -> 4-coumaroyl-CoA + AMP + PPi in the cytosol. MAR06784 (EC 6.2.1.12), no gene assigned.
- 4-coumaroyl-CoA + CoA + H2O + NAD+ -> 4-hydroxybenzoyl-CoA + acetyl-CoA + H+ + NADH in the cytosol. MAR06785, no gene assigned.
- 4-hydroxybenzoyl-CoA + H2O -> 4-hydroxybenzoate + CoA + H+ in the cytosol. MAR06786 (EC 3.1.2.23), no gene assigned.
- 4-hydroxy-2-quinolinecarboxylic acid + glutamate + H2O <-> AKG + kynurenine in the cytosol. MAR04222 (EC 2.6.1.7), encoded by AADAT or KYAT3 or KYAT1. PMID 10756023, 10756023.
- 3-hydroxy-L-kynurenine + AKG -> 4-(2-amino-3-hydroxyphenyl)-2,4-dioxobutanoate + glutamate in the cytosol. MAR04244 (EC 2.6.1.7), encoded by AADAT or KYAT3 or KYAT1. PMID 1017797. Closed in the default model.
- 4-(2-amino-3-hydroxyphenyl)-2,4-dioxobutanoate -> H2O + xanthurenate in the cytosol. MAR04245, no gene assigned. PMID 18124509, 6027578. Closed in the default model.
- 3-hydroxy-L-kynurenine + AKG <-> glutamate + H2O + xanthurenate in the cytosol. MAR04246 (EC 2.6.1.7), encoded by AADAT or KYAT3 or KYAT1. PMID 10559215, 8908429.
- AKG + phenylalanine <-> glutamate + phenylpyruvate in the cytosol. MAR06725 (EC 2.6.1.1, 2.6.1.5, 2.6.1.57), encoded by GOT1 or GOT2 or TAT.
- O2 + phenylpyruvate -> 2-hydroxyphenylacetate + CO2 in the cytosol. MAR06726 (EC 1.13.11.27), encoded by HPD.
- H2O + kynurenine -> alanine + anthranilate + H+ in the cytosol. MAR04224 (EC 3.7.1.3), encoded by KYNU. PMID 12850267, 2243296, 2732805, 377059, 501446, 6027578, 6466295.
- 2 H+ + kynurenine + UDP-glucuronate -> 3-hydroxykynurenine-O-beta-D-glucoside + UDP in the cytosol. MAR06720, no gene assigned.
- 3-hydroxykynurenine-O-beta-D-glucoside + NADH -> 4-(2-amino-3-hydroxyphenyl)-4-oxobutanoic acid-O-glucoside + NAD+ + NH3 in the cytosol. MAR06721 (EC 3.5.4.-), no gene assigned. PMID 10409626.
- H2O + O2 + tyrosine -> 4-hydroxyphenylpyruvate + H+ + H2O2 + NH3 in the cytosol. MAR06770 (EC 1.4.3.2), encoded by IL4I1. PMID 15865, 3207426, 4396841, 7719646, 7999802. Closed in the default model.
- H+ + tyrosine -> CO2 + tyramine in the cytosol. MAR06787 (EC 4.1.1.28), encoded by DDC.
- H2O + O2 + tyramine -> 4-hydroxyphenylacetaldehyde + H+ + H2O2 + NH3 in the cytosol. MAR06789 (EC 1.4.3.4, 1.4.3.21), encoded by AOC1 or MAOB or AOC3 or AOC2 or MAOA.
- 4-hydroxyphenylacetaldehyde + H2O + NAD+ -> 4-hydroxyphenylacetate + 2 H+ + NADH in the cytosol. MAR06790 (EC 1.2.1.5), encoded by ALDH3B1 or ALDH3A1 or ALDH3B2 or ALDH1A3.
- 4-hydroxyphenylacetaldehyde + H2O + NADP+ -> 4-hydroxyphenylacetate + 2 H+ + NADPH in the cytosol. MAR06791 (EC 1.2.1.5), encoded by ALDH3B1 or ALDH3A1 or ALDH3B2 or ALDH1A3. Closed in the default model.
- O2 + tyrosine -> H2O + L-dopaquinone in the cytosol. MAR06874 (EC 1.14.18.1), encoded by TYR. Closed in the default model.
- O2 + tryptophan -> L-formylkynurenine in the cytosol. MAR04214 (EC 1.13.11.11, 1.13.11.52), encoded by IDO1 or TDO2 or IDO2. PMID 10564724, 446865, 7514170. Closed in the default model.
- H2O + L-formylkynurenine -> formate + H+ + kynurenine in the cytosol. MAR04216 (EC 3.5.1.49, 3.5.1.9), encoded by AFMID. Closed in the default model.
- H2O + L-formylkynurenine -> alanine + formylanthranilate + H+ in the cytosol. MAR04218 (EC 3.7.1.3), encoded by KYNU. PMID 11354681, 162555, 17334708, 1772066. Closed in the default model.
- formylanthranilate + H2O -> anthranilate + formate + H+ in the cytosol. MAR04219 (EC 3.5.1.9), encoded by AFMID. PMID 4140137, 4190298. Closed in the default model.
- 3-hydroxy-L-kynurenine + H2O + NADP+ -> H+ + kynurenine + NADPH + O2 in the cytosol. MAR04220 (EC 1.14.13.9), encoded by KMO. Closed in the default model.
- 3-hydroxy-L-kynurenine + H2O -> 3-hydroxyanthranilate + alanine in the cytosol. MAR04225 (EC 3.7.1.3), encoded by KYNU.
- 2-amino-3-carboxymuconate semialdehyde + H+ -> 2-aminomuconate semialdehyde + CO2 in the cytosol. MAR04231 (EC 4.1.1.45), encoded by ACMSD. PMID 12140278.
- 2-aminomuconate semialdehyde <-> H+ + H2O + picolinic acid in the cytosol. MAR04232, no gene assigned. PMID 9291104.
- 2-aminomuconate semialdehyde + H2O + NAD+ -> 2-aminomuconate + 2 H+ + NADH in the cytosol. MAR04233 (EC 1.2.1.32), no gene assigned. Closed in the default model.
- 2-aminomuconate + H2O + NADPH -> 2-oxoadipate + NADP+ + NH3 in the cytosol. MAR04235 (EC 1.5.1.-), no gene assigned. Closed in the default model.
- glutaryl-CoA + H+ + ubiquinone -> CO2 + crotonyl-CoA + ubiquinol in the mitochondria. MAR04242 (EC 1.3.8.6), encoded by GCDH. PMID 3081514.
- FAD + glutaryl-CoA + H+ -> CO2 + crotonyl-CoA + FADH2 in the mitochondria. MAR04243 (EC 1.3.8.6), encoded by GCDH.
- H+ + tryptophan -> CO2 + tryptamine in the cytosol. MAR06707 (EC 4.1.1.28), encoded by DDC.
- H2O + O2 + tryptamine -> H+ + H2O2 + indole-3-acetaldehyde + NH3 in the cytosol. MAR06713 (EC 1.4.3.4, 1.4.3.22), encoded by AOC1 or MAOB or MAOA.
- H2O + indole-3-acetaldehyde + NAD+ -> 2 H+ + indoleacetate + NADH in the cytosol. MAR06714 (EC 1.2.1.3), encoded by ALDH3A2 or ALDH2 or ALDH1B1 or ALDH9A1 or ALDH7A1.
- 5-hydroxy-L-tryptophan + O2 -> 5-hydroxy-N-formylkynurenine in the cytosol. MAR06716 (EC 1.13.11.52), encoded by IDO1 or IDO2.
- 5-hydroxy-N-formylkynurenine + H2O -> 5-hydroxykynurenine + formate + H+ in the cytosol. MAR06717 (EC 3.5.1.9), encoded by AFMID.
- 5-hydroxykynurenine + H+ -> 5-hydroxykynurenamine + CO2 in the cytosol. MAR06718 (EC 4.1.1.28), encoded by DDC.
- 5-hydroxykynurenamine + O2 -> 4,6-dihydroxyquinoline + H+ + H2O2 + NH3 in the cytosol. MAR06719 (EC 1.4.3.4), encoded by MAOB or MAOA.
- salsolinol + SAM -> H+ + N-methylsalsolinol + SAH in the cytosol. MAR06736 (EC 2.1.1.6), encoded by COMT or LRRC51 or TOMT. PMID 10556560, 8891913, 10556560, 8891913, 10556560, 8891913, 10556560, 8891913. Closed in the default model.
- H2O + salsolinol-1-carboxylate -> dopamine + pyruvate in the cytosol. MAR06738, no gene assigned. PMID 10556560, 10556560, 8891914, 8891914, 8891914, 10556560. Closed in the default model.
- salsolinol-1-carboxylate -> 1,2-dehydrosalsolinol + CO2 + 2 H+ in the cytosol. MAR06740 (EC 4.1.1.28), encoded by DDC. PMID 10556560, 8891913, 10556560, 8891913, 10556560, 8891913, 10556560, 8891913. Closed in the default model.
- 6,7-dihydroxy-1,2,3,4-tetrahydroisoquinoline + H2O -> dopamine + formaldehyde in the cytosol. MAR06807, no gene assigned. PMID 8891913. Closed in the default model.
- 3,5-diiodo-L-thyronine + NADPH <-> 3-monoiodo-L-thyronine + iodide + NADP+ in the endoplasmic reticulum. MAR06849 (EC 1.97.1.10), encoded by DIO2 or DIO1.
- 3,5-diiodo-L-thyronine + iodide + NADP+ <-> NADPH + triiodothyronine in the endoplasmic reticulum. MAR06841 (EC 1.97.1.10), encoded by DIO2 or DIO1.
- 2-carboxy-2,3-dihydro-5,6-dihydroxyindole + H+ -> L-dopaquinone in the cytosol. MAR06875, no gene assigned. PMID 11744399. Closed in the default model.
- 5-S-cysteinyldopa -> cysteine + L-dopaquinone in the cytosol. MAR06877, no gene assigned. PMID 8931873, 8819121, 8819121, 8931873, 8819121, 8931873. Closed in the default model.
- O2 + phenylalanine -> 2-phenylacetamide + CO2 + H2O in the cytosol. MAR07628 (EC 1.11.1.7), encoded by PRDX6 or EPX or PXDN or PXDNL or LPO.
- 2-phenylacetamide + H2O -> H+ + NH3 + phenylacetate in the cytosol. MAR07756 (EC 3.5.1.4), encoded by FAAH2.
- ATP + CoA + phenylacetate -> AMP + phenylacetyl-CoA + PPi in the cytosol. MAR08794, no gene assigned.
- glutamine + phenylacetyl-CoA -> CoA + phenylacetylglutamine in the cytosol. MAR08795, no gene assigned.
- glycine + phenylacetyl-CoA -> CoA + H+ + phenylacetylglycine in the cytosol. MAR08796 (EC 2.3.1.13), encoded by GLYAT. Closed in the default model.
- O2 + phenylalanine + tetrahydrobiopterin -> 4alpha-hydroxytetrahydrobiopterin + tyrosine in the cytosol. MAR08539 (EC 1.14.16.1), encoded by PAH. Closed in the default model.
- 3,3-diiodo-L-thyronine + iodide + NADP+ -> NADPH + triiodothyronine in the cytosol. MAR06826 (EC 1.97.1.10, 1.97.1.11), encoded by DIO3 or DIO2 or DIO1. Closed in the default model.
- iodide + NADP+ + triiodothyronine <-> NADPH + thyroxine in the cytosol. MAR06854 (EC 1.97.1.10), encoded by DIO2 or DIO1.
- 3,3-diiodo-L-thyronine + PAPS -> 3,3-diiodo-L-thyronine-4-O-sulfate + H+ + PAP in the cytosol. MAR06829 (EC 2.8.2.-), encoded by NDST1 or UST or CHST10 or CHST8 or SULT4A1 or CHST5 or HS6ST1 or NDST4 or CHST4 or CHST7 or HS2ST1 or CHST9 or GAL3ST2 or NDST3 or NDST2 or HS6ST2 or SULT1B1 or CHST2 or GAL3ST3 or CHST6 or HS6ST3 or GAL3ST4 or SULT1C4 or SULT1C2. PMID 10199779, 9463486, 8767510, 11397879, 12039030. Closed in the default model.
- 3,3-diiodo-L-thyronine-4-O-sulfate + H2O -> 3,3-diiodo-L-thyronine + H+ + sulfate in the cytosol. MAR06831 (EC 3.1.6.2), encoded by STS. PMID 8767510, 2765556, 7263841, 11861502, 3988241. Closed in the default model.
- 3,3-diiodo-L-thyronine + iodide + NADP+ -> NADPH + reverse triiodthyronine in the cytosol. MAR06834 (EC 1.97.1.10), encoded by DIO2 or DIO1. Closed in the default model.
- PAPS + reverse triiodthyronine -> 3,5,3-triiodothyronine-4-sulfate + H+ + PAP in the cytosol. MAR06838 (EC 2.8.2.-), encoded by SULT1B1 or SULT1C2. PMID 10199779, 9463486, 8767510, 11397879, 12039030. Closed in the default model.
- 3,5,3-triiodothyronine-4-sulfate + H2O -> H+ + reverse triiodthyronine + sulfate in the cytosol. MAR06839 (EC 3.1.6.2), encoded by STS. PMID 3988241, 8767510, 2765556, 7263841, 11861502. Closed in the default model.
- 3,5-diiodo-L-thyronine + PAPS -> 3,5-diiodo-L-thyronine-4-O-sulfate + H+ + PAP in the cytosol. MAR06844 (EC 2.8.2.-), encoded by SULT1B1 or SULT1C2. PMID 10199779, 9463486, 8767510, 11397879, 12039030. Closed in the default model.
- 3,5-diiodo-L-thyronine-4-O-sulfate + H2O -> 3,5-diiodo-L-thyronine + H+ + sulfate in the cytosol. MAR06845 (EC 3.1.6.2), encoded by STS. PMID 3988241, 8767510, 2765556, 7263841, 11861502. Closed in the default model.
- 3-monoiodo-L-thyronine + PAPS -> 3-monoiodo-L-thyronine-4-O-sulfate + H+ + PAP in the cytosol. MAR06850 (EC 2.8.2.-), encoded by SULT1B1 or SULT1C2. PMID 10199779, 9463486, 8767510, 11397879, 12039030. Closed in the default model.
- 3-monoiodo-L-thyronine-4-O-sulfate + H2O -> 3-monoiodo-L-thyronine + H+ + sulfate in the cytosol. MAR06851 (EC 3.1.6.2), encoded by STS. PMID 3988241, 8767510, 2765556, 7263841, 11861502. Closed in the default model.

Genes: PAH, IDO1, TDO2, IDO2, AFMID, KYNU, KMO, AADAT, KYAT3, KYAT1, ACMSD, GCDH, DDC, AOC1, MAOB, MAOA, ALDH3A2, ALDH2, ALDH1B1, ALDH9A1, ALDH7A1, GOT1, GOT2, TAT, HPD, TH, TYR, COMT, LRRC51, TOMT, DBH, PNMT, ALDH3B1, ALDH3A1, ALDH3B2, ALDH1A3, ADHFE1, ADH6, ADH1A, ADH7, ADH1B, ADH5, ADH4, ADH1C, AOC3, AOC2, IL4I1, HGD, GSTZ1, FAH, PRDX6, EPX, PXDN, PXDNL, LPO, MGST1, GSTO2, GSTP1, MGST2, GSTT2, GSTT2B, GSTM1, GSTM5, GSTM3, MGST3, GSTO1, HPGDS, GSTM4, GSTA4, GSTA3, GSTA5, GSTK1, GSTM2, GSTA1, GSTA2, MPO, TPO, CRYZ, DIO3, DIO2, DIO1, NDST1, UST, CHST10, CHST8, SULT4A1, CHST5, HS6ST1, NDST4, CHST4, CHST7, HS2ST1, CHST9, GAL3ST2, NDST3, NDST2, HS6ST2, SULT1B1, CHST2, GAL3ST3, CHST6, HS6ST3, GAL3ST4, SULT1C4, SULT1C2, STS, DCT, FAAH2, GLYAT

Subsystem: Phenylalanine, tyrosine and tryptophan biosynthesis